Vitamin B12 metabolism in Escherichia coli KTE21
Subsystem of AGORA2 Escherichia coli KTE21, a genome-scale metabolic model of Escherichia coli KTE21, version 2.01. It holds 21 reactions and 14 genes.

reaction | equation | compartment | EC | gene rule | PMID
ADCOBASr: adenosylcobinamide amidohydrolase | adenosyl-cobyric acid + 1-Aminopropan-2-ol <=> Adenosyl cobinamide + H2O | cytosol | 3.5.1.90 | WP_001308626.1 | -
ADOCBIK: Adenosyl cobinamide kinase | Adenosyl cobinamide + ATP => Adenosyl cobinamide phosphate + ADP + H+ | cytosol | 2.7.1.156 | WP_001520467.1 or WE9_RS24690 | -
ACBIPGT: Adenosyl cobinamide phosphate guanyltransferase | Adenosyl cobinamide phosphate + GTP + H+ => Adenosine-GDP-cobinamide + Diphosphate | cytosol | 2.7.1.156 | - | -
ADOCBLS: Adenosylcobalamin 5-phosphate synthase | Adenosine-GDP-cobinamide + N1-(alpha-D-ribosyl)-5,6-dimethylbenzimidazole => Adenosylcobalamin + GMP + H+ | cytosol | 3.1.3.73 | 1169340.3.2853_37.peg | -
CBLAT: cob(I)alamin adenosyltransferase | ATP + Cob(I)alamin + H+ <=> Adenosylcobalamin + triphosphate(5-) | cytosol | 2.5.1.17 | - | -
CBIAT: Cobinamide adenyltransferase | ATP + Cobinamide + H+ <=> Adenosyl cobinamide + triphosphate(5-) | cytosol | 2.5.1.17 | WE9_RS01825 or WE9_RS05680 | -
ADOCBIK2: Adenosyl cobinamide kinase (GTP) | Adenosyl cobinamide + GTP => Adenosyl cobinamide phosphate + GDP + H+ | cytosol | 2.7.1.156 | WE9_RS24690 or WP_001520467.1 | -
ADCPS1: adenosylcobinamide-phosphate synthase | adenosyl-cobyric acid + 1-Aminopropan-2-ol + ATP => Adenosyl cobinamide + ADP + H+ + phosphate | cytosol | 6.3.1.10 | 1169340.3.1491.peg | -
ADCPS2: adenosylcobinamide-phosphate synthase | adenosyl-cobyric acid + D-1-Aminopropan-2-ol O-phosphate + ATP => Adenosyl cobinamide phosphate + ADP + H+ + phosphate | cytosol | 6.3.1.10 | 1169340.3.1491.peg | -
CPC4MT: precorrin-4 C11-methyltransferase | S-Adenosyl-L-methionine + cobalt-precorrin 4 => S-Adenosyl-L-homocysteine + cobalt-precorrin 5 + H+ | cytosol | 2.1.1.133 | - | -
P1CM: S adenosyl L methionine precorrin 1 C methyltransferase | S-Adenosyl-L-methionine + Precorrin 1 <=> S-Adenosyl-L-homocysteine + dihydrosirohydrochlorin | cytosol | - | WE9_RS14220 | -
UPP3MT3: S adenosyl L methionine uroporphyrinogen III C methyltransferase | S-Adenosyl-L-methionine + Uroporphyrinogen III <=> S-Adenosyl-L-homocysteine + H+ + Precorrin 1 | cytosol | - | WE9_RS14220 | -
SHCHD2: sirohydrochlorin dehydrogenase (NAD) | dihydrosirohydrochlorin + NAD+ => H+ + NADH + sirohydrochlorin | cytosol | 1.3.1.76, 2.1.1.107 | 1169340.3.4394_1.peg or 1169340.3.4394_1.peg | -
SHCHF: sirohydrochlorin ferrochelatase | Fe2+ + sirohydrochlorin => 3 H+ + Siroheme | cytosol | 2.1.1.107, 1.3.1.76, 4.99.1.4 | WE9_RS14220 | -
CPC5MT: precorrin-5 C1-methyltransferase | S-Adenosyl-L-methionine + cobalt-precorrin 5 + H2O => Acetaldehyde + S-Adenosyl-L-homocysteine + cobalt-precorrin 6 + H+ | cytosol | 2.1.1.- | - | -
CPPPGO2: Oxygen Independent coproporphyrinogen-III oxidase | 2 S-Adenosyl-L-methionine + Coproporphyrinogen III => 2 CO2 + 2 5-Deoxyadenosine + 2 L-methionine + Protoporphyrinogen IX | cytosol | 1.3.99.22 | WE9_RS11400 | -
PPPGO3: protoporphyrinogen oxidase (anaerobic) | 3 Fumarate + Protoporphyrinogen IX => Protoporphyrin + 3 Succinate | cytosol | 1.3.3.4 | WE9_RS11470 | -
CYRDAR: cob(II)yrinic acid a,c-diamide reductase | 2 Cob(II)yrinate a,c diamide + NADH => 2 Cob(I)yrinate a,c diamide + H+ + NAD+ | cytosol | 1.16.8.1 | - | -
CYRDAAT: cob(I)yrinic acid a,c-diamide adenosyltransferase | ATP + Cob(I)yrinate a,c diamide + H+ => Adenosyl cobyrinate diamide + triphosphate(5-) | cytosol | 2.5.1.17 | 1169340.3.1050_29.peg or 1169340.3.1898_29.peg | -
LTHRK: L threonine kinase | ATP + L-threonine => ADP + H+ + L-Threonine O-3-phosphate | cytosol | 2.7.1.177 | - | -
RZ5PP: alpha-ribazole 5-phosphate phosphatase | N1-(5-Phospho-alpha-D-ribosyl)-5,6-dimethylbenzimidazole + H2O => phosphate + N1-(alpha-D-ribosyl)-5,6-dimethylbenzimidazole | cytosol | 3.1.3.- | WE9_RS06065 | -